Metabolic pathways - Halomonas qaidamensis (part 7 of 8)
KEGG pathway hqd01100
Organism: Halomonas qaidamensis (Prokaryotes > Bacteria > other Gammaproteobacteria > Halomonas)
Projected from a reference pathway through KEGG orthologs, so not all of it need apply to this organism.

## Further reactions
  Hypoxanthine <=> Adenine. Adenine + H2O <=> Hypoxanthine + Ammonia (R01244, EC 3.5.4.2). Catalysed by adenine deaminase: K1Y77_07610.
  Hypoxanthine <=> Deoxyinosine. Deoxyinosine + Orthophosphate <=> Hypoxanthine + 2-Deoxy-D-ribose 1-phosphate (R02748, EC 2.4.2.1). Catalysed by purine-nucleoside phosphorylase: deoD.
  IMP <=> Hypoxanthine. IMP + Diphosphate <=> Hypoxanthine + 5-Phospho-alpha-D-ribose 1-diphosphate (R01132, EC 2.4.2.8). Catalysed by hypoxanthine phosphoribosyltransferase: K1Y77_07475.
  Dimethylallyl diphosphate <=> tRNA containing 6-isopentenyladenosine. Dimethylallyl diphosphate + tRNA adenine <=> Diphosphate + tRNA containing 6-isopentenyladenosine (R01122, EC 2.5.1.75). Catalysed by tRNA dimethylallyltransferase: miaA (K1Y77_10410).
  3-Methyl-2-oxobutanoic acid <=> L-Valine. L-Valine + Pyruvate <=> 3-Methyl-2-oxobutanoic acid + L-Alanine (R01215, EC 2.6.1.66). Catalysed by alanine-synthesizing transaminase: K1Y77_05125.
  3-Methyl-2-oxobutanoic acid <=> [Dihydrolipoyllysine-residue (2-methylpropanoyl)transferase] S-(2-methylpropanoyl)dihydrolipoyllysine. 3-Methyl-2-oxobutanoic acid + Enzyme N6-(lipoyl)lysine <=> [Dihydrolipoyllysine-residue (2-methylpropanoyl)transferase] S-(2-methylpropanoyl)dihydrolipoyllysine + CO2 (R01701, EC 1.2.4.4). Catalysed by 2-oxoisovalerate dehydrogenase E1 component subunit alpha: K1Y77_07870; 2-oxoisovalerate dehydrogenase E1 component subunit beta: K1Y77_07875.
  2-Oxobutanoate <=> 2-(alpha-Hydroxypropyl)thiamine diphosphate. 2-Oxobutanoate + Thiamin diphosphate <=> 2-(alpha-Hydroxypropyl)thiamine diphosphate + CO2 (R10996, EC 1.2.4.4). Catalysed by 2-oxoisovalerate dehydrogenase E1 component subunit alpha: K1Y77_07870; 2-oxoisovalerate dehydrogenase E1 component subunit beta: K1Y77_07875.
  2-(alpha-Hydroxypropyl)thiamine diphosphate <=> Enzyme N6-(S-propyldihydrolipoyl)lysine. 2-(alpha-Hydroxypropyl)thiamine diphosphate + Enzyme N6-(lipoyl)lysine <=> Enzyme N6-(S-propyldihydrolipoyl)lysine + Thiamin diphosphate (R10997, EC 1.2.4.4). Catalysed by 2-oxoisovalerate dehydrogenase E1 component subunit alpha: K1Y77_07870; 2-oxoisovalerate dehydrogenase E1 component subunit beta: K1Y77_07875.
  (S)-3-Methyl-2-oxopentanoic acid <=> [Dihydrolipoyllysine-residue (2-methylpropanoyl)transferase] S-(2-methylbutanoyl)dihydrolipoyllysine. (S)-3-Methyl-2-oxopentanoic acid + Enzyme N6-(lipoyl)lysine <=> [Dihydrolipoyllysine-residue (2-methylpropanoyl)transferase] S-(2-methylbutanoyl)dihydrolipoyllysine + CO2 (R04225, EC 1.2.4.4). Catalysed by 2-oxoisovalerate dehydrogenase E1 component subunit alpha: K1Y77_07870; 2-oxoisovalerate dehydrogenase E1 component subunit beta: K1Y77_07875.
  (S)-2-Methylbutanoyl-CoA <=> [Dihydrolipoyllysine-residue (2-methylpropanoyl)transferase] S-(2-methylbutanoyl)dihydrolipoyllysine. (S)-2-Methylbutanoyl-CoA + Enzyme N6-(dihydrolipoyl)lysine <=> CoA + [Dihydrolipoyllysine-residue (2-methylpropanoyl)transferase] S-(2-methylbutanoyl)dihydrolipoyllysine (R03174, EC 2.3.1.168). Catalysed by 2-oxoisovalerate dehydrogenase E2 component (dihydrolipoyl transacylase): K1Y77_07880.
  D-Fructose <=> D-Fructose 6-phosphate. ATP + D-Fructose <=> ADP + D-Fructose 6-phosphate (R00760, EC 2.7.1.4). Catalysed by fructokinase: K1Y77_06640.
  D-Fructose 1-phosphate <=> Glycerone phosphate. D-Fructose 1-phosphate <=> Glycerone phosphate + D-Glyceraldehyde (R02568, EC 4.1.2.13). Catalysed by fructose-bisphosphate aldolase, class II: fba.
  D-Fructose 1-phosphate <=> D-Fructose 1,6-bisphosphate. ATP + D-Fructose 1-phosphate <=> ADP + D-Fructose 1,6-bisphosphate (R13203, EC 2.7.1.56). Catalysed by 1-phosphofructokinase: pfkB (K1Y77_06470).
  D-Fructose <=> D-Fructose 1-phosphate. Protein N(pi)-phospho-L-histidine + D-Fructose <=> Protein histidine + D-Fructose 1-phosphate (R03232, EC 2.7.1.202). Catalysed by fructose PTS system EIIBC or EIIC component: K1Y77_06465.
  beta-D-Glucose <=> beta-D-Glucose 6-phosphate. ATP + beta-D-Glucose <=> ADP + beta-D-Glucose 6-phosphate (R01600, EC 2.7.1.2). Catalysed by glucokinase: glk.
  CTP <=> CMP. CTP + H2O <=> CMP + Diphosphate (R00515, EC 3.6.1.9, 3.6.1.-). Catalysed by nucleoside triphosphate diphosphatase: mazG; nucleoside triphosphate pyrophosphatase: K1Y77_10285.
  CMP <=> Cytosine. CMP + H2O <=> Cytosine + D-Ribose 5-phosphate (R00510, EC 3.2.2.10). Catalysed by pyrimidine/purine-5'-nucleotide nucleosidase: ppnN.
  CMP <=> Cytidine. CMP + H2O <=> Cytidine + Orthophosphate (R00511, EC 3.1.3.5). Catalysed by 5'/3'-nucleotidase: surE.
  Cytidine <=> Uridine. Cytidine + H2O <=> Uridine + Ammonia (R01878, EC 3.5.4.5). Catalysed by cytidine deaminase: cdd (K1Y77_04295).
  CDP <=> CMP. ATP + CMP <=> ADP + CDP (R00512, EC 2.7.4.25). Catalysed by CMP/dCMP kinase: cmk (K1Y77_08960).
  dCTP <=> dUTP. dCTP + H2O <=> dUTP + Ammonia (R02325, EC 3.5.4.13). Catalysed by dCTP deaminase: dcd (K1Y77_07320).
  dUDP <=> dUMP. ATP + dUMP <=> ADP + dUDP (R02098, EC 2.7.4.9). Catalysed by dTMP kinase: tmk.
  Glutaconyl-1-CoA <=> Crotonoyl-CoA. Glutaconyl-1-CoA <=> Crotonoyl-CoA + CO2 (R03028, EC 1.3.8.6, 7.2.4.5). Catalysed by carboxybiotin decarboxylase: K1Y77_03585.
  L-Serine <=> D-Serine (R00589, EC 5.1.1.10). Catalysed by amino-acid racemase: K1Y77_04600; amino-acid racemase: alr.
  L-Serine <=> Dehydroalanine. L-Serine <=> Dehydroalanine + H2O (R00590, EC 4.3.1.17). Catalysed by L-serine dehydratase: K1Y77_12845.
  L-Serine <=> 5,10-Methylenetetrahydromethanopterin. L-Serine + 5,6,7,8-Tetrahydromethanopterin <=> 5,10-Methylenetetrahydromethanopterin + Glycine + H2O (R09099, EC 2.1.2.1). Catalysed by glycine hydroxymethyltransferase: K1Y77_11590.
  D-Glycerate <=> 2-Hydroxy-3-oxopropanoate. D-Glycerate + NAD+ <=> 2-Hydroxy-3-oxopropanoate + NADH + H+ (R01745, EC 1.1.1.60). Catalysed by 2-hydroxy-3-oxopropionate reductase: K1Y77_06425.
  D-Glycerate <=> 2-Hydroxy-3-oxopropanoate. D-Glycerate + NADP+ <=> 2-Hydroxy-3-oxopropanoate + NADPH + H+ (R01747, EC 1.1.1.60). Catalysed by 2-hydroxy-3-oxopropionate reductase: K1Y77_06425.
  N-Acetyl-D-glucosamine <=> N-Acetyl-alpha-D-glucosamine 1-phosphate. N-Acetyl-D-glucosamine + ATP <=> N-Acetyl-alpha-D-glucosamine 1-phosphate + ADP (R08968, EC 2.7.1.162, 2.7.1.-). Catalysed by N-acetylmuramate 1-kinase: K1Y77_12930.
  Chitobiose <=> N-Acetyl-D-glucosamine. Chitobiose + H2O <=> 2 N-Acetyl-D-glucosamine (R00022, EC 3.2.1.52). Catalysed by beta-N-acetylhexosaminidase: nagZ (K1Y77_07470).
  Uroporphyrinogen I <=> Coproporphyrinogen I. Uroporphyrinogen I <=> Coproporphyrinogen I + 4 CO2 (R04972, EC 4.1.1.37). Catalysed by uroporphyrinogen decarboxylase: hemE.
  Heme <=> Heme O. Heme + H2O + trans,trans-Farnesyl diphosphate <=> Heme O + Diphosphate (R07411, EC 2.5.1.141). Catalysed by heme o synthase: cyoE (K1Y77_04335).
  Heme O <=> Heme A. Heme O + H2O + 2 Acceptor <=> Heme A + 2 Reduced acceptor (R07412, EC 1.17.99.9). Catalysed by heme a synthase: K1Y77_07735.
  Hydroxyproline <=> L-1-Pyrroline-3-hydroxy-5-carboxylate. Hydroxyproline + NAD+ <=> L-1-Pyrroline-3-hydroxy-5-carboxylate + NADH + H+ (R03291, EC 1.5.1.2). Catalysed by pyrroline-5-carboxylate reductase: proC.
  Hydroxyproline <=> L-1-Pyrroline-3-hydroxy-5-carboxylate. Hydroxyproline + NADP+ <=> L-1-Pyrroline-3-hydroxy-5-carboxylate + NADPH + H+ (R03293, EC 1.5.1.2). Catalysed by pyrroline-5-carboxylate reductase: proC.
  alpha-D-Ribose 1-phosphate <=> D-Ribose 5-phosphate (R01057, EC 5.4.2.2, 5.4.2.7). Catalysed by phosphoglucomutase: pgm; phosphopentomutase: K1Y77_04305; phosphomannomutase / phosphoglucomutase: K1Y77_02280.
  UMP <=> UTP. UTP + H2O <=> UMP + Diphosphate (R00662, EC 3.6.1.9, 3.6.1.-). Catalysed by nucleoside triphosphate diphosphatase: mazG; nucleoside triphosphate pyrophosphatase: K1Y77_10285.
  UMP <=> Uridine. UMP + H2O <=> Uridine + Orthophosphate (R00963, EC 3.1.3.5). Catalysed by 5'/3'-nucleotidase: surE.
  UMP <=> Uracil. UMP + Diphosphate <=> Uracil + 5-Phospho-alpha-D-ribose 1-diphosphate (R00966, EC 2.4.2.9). Catalysed by uracil phosphoribosyltransferase: upp (K1Y77_07415).
  UMP <=> Uracil. UMP + H2O <=> Uracil + D-Ribose 5-phosphate (R12955, EC 3.2.2.10). Catalysed by pyrimidine/purine-5'-nucleotide nucleosidase: ppnN.
  Riboflavin <=> FMN. FMN + H2O <=> Riboflavin + Orthophosphate (R00548, EC 3.1.3.102). Catalysed by FMN hydrolase / 5-amino-6-(5-phospho-D-ribitylamino)uracil phosphatase: K1Y77_16485.
  Thiamin diphosphate <=> Thiamin monophosphate. Thiamin diphosphate + H2O <=> Thiamin monophosphate + Orthophosphate (R00615, EC 3.6.1.-). Catalysed by ribosome biogenesis GTPase / thiamine phosphate phosphatase: rsgA.
  Thiamin diphosphate <=> Thiamin triphosphate. Thiamin diphosphate + ADP <=> Thiamin triphosphate + AMP (R11319, EC 2.7.4.3). Catalysed by adenylate kinase: adk.
  Inositol 1-phosphate <=> myo-Inositol. Inositol 1-phosphate + H2O <=> myo-Inositol + Orthophosphate (R01185, EC 3.1.3.25). Catalysed by myo-inositol-1(or 4)-monophosphatase: K1Y77_03210, K1Y77_08895.
  Triacylated phosphatidyl-myo-inositol dimannoside <=> Triacylated phosphatidyl-myo-inositol trimannoside. GDP-D-mannose + Triacylated phosphatidyl-myo-inositol dimannoside <=> GDP + Triacylated phosphatidyl-myo-inositol trimannoside (R11994, EC 2.4.1.-). Catalysed by alpha-1,6-mannosyltransferase: K1Y77_04845.
  Menaquinone <=> Menaquinol. Menaquinone + H+ + NADH <=> Menaquinol + NAD+ (R02964, EC 1.6.5.2). Catalysed by NAD(P)H dehydrogenase (quinone): wrbA (K1Y77_08360), wrbA (K1Y77_11945).
  2-Polyprenyl-6-methoxyphenol <=> 2-Polyprenyl-6-methoxy-1,4-benzoquinone. 2-Polyprenyl-6-methoxyphenol + Oxygen <=> 2-Polyprenyl-6-methoxy-1,4-benzoquinone + H2O (R08773, EC 1.14.13.-). Catalysed by 2-octaprenyl-6-methoxyphenol hydroxylase: ubiH.
  2-Polyprenyl-6-methoxy-1,4-benzoquinone <=> 2-Polyprenyl-3-methyl-6-methoxy-1,4-benzoquinone. 2-Polyprenyl-6-methoxy-1,4-benzoquinone + S-Adenosyl-L-methionine <=> 2-Polyprenyl-3-methyl-6-methoxy-1,4-benzoquinone + S-Adenosyl-L-homocysteine (R08774). Catalysed by demethylmenaquinone methyltransferase / 2-methoxy-6-polyprenyl-1,4-benzoquinol methylase: ubiE.
  2-Polyprenyl-3-methyl-6-methoxy-1,4-benzoquinone <=> 2-Polyprenyl-3-methyl-5-hydroxy-6-methoxy-1,4-benzoquinone. 2-Polyprenyl-3-methyl-6-methoxy-1,4-benzoquinone + Reduced acceptor + Oxygen <=> 2-Polyprenyl-3-methyl-5-hydroxy-6-methoxy-1,4-benzoquinone + Acceptor + H2O (R08775, EC 1.14.13.-). Catalysed by 3-demethoxyubiquinol 3-hydroxylase: K1Y77_03370.
  Links Ubiquinol and Ubiquinone. 2 Ubiquinol + Oxygen + 4 H+ <=> 2 Ubiquinone + 2 H2O + 4 H+ (R11325, EC 7.1.1.7). Catalysed by cytochrome bd ubiquinol oxidase subunit I: K1Y77_07595, K1Y77_08275, K1Y77_15040; cytochrome bd ubiquinol oxidase subunit II: cydB (K1Y77_08270), cydB (K1Y77_15045).
  meso-2,6-Diaminoheptanedioate <=> UDP-N-acetylmuramoyl-L-alanyl-gamma-D-glutamyl-meso-2,6-diaminopimelate. ATP + UDP-N-acetylmuramoyl-L-alanyl-D-glutamate + meso-2,6-Diaminoheptanedioate <=> ADP + Orthophosphate + UDP-N-acetylmuramoyl-L-alanyl-gamma-D-glutamyl-meso-2,6-diaminopimelate (R02788, EC 6.3.2.13). Catalysed by UDP-N-acetylmuramoyl-L-alanyl-D-glutamate--2,6-diaminopimelate ligase: K1Y77_10060.
  UDP-N-acetylmuramoyl-L-alanyl-gamma-D-glutamyl-meso-2,6-diaminopimelate <=> UDP-N-acetylmuramoyl-L-alanyl-D-glutamyl-6-carboxy-L-lysyl-D-alanyl-D-alanine. ATP + UDP-N-acetylmuramoyl-L-alanyl-gamma-D-glutamyl-meso-2,6-diaminopimelate + D-Alanyl-D-alanine <=> ADP + Orthophosphate + UDP-N-acetylmuramoyl-L-alanyl-D-glutamyl-6-carboxy-L-lysyl-D-alanyl-D-alanine (R04617, EC 6.3.2.10). Catalysed by UDP-N-acetylmuramoyl-tripeptide--D-alanyl-D-alanine ligase: K1Y77_10055.
  UDP-N-acetylmuramoyl-L-alanyl-D-glutamyl-6-carboxy-L-lysyl-D-alanyl-D-alanine <=> Undecaprenyl-diphospho-N-acetylmuramoyl-L-alanyl-D-glutamyl-meso-2,6-diaminopimeloyl-D-alanyl-D-alanine. UDP-N-acetylmuramoyl-L-alanyl-D-glutamyl-6-carboxy-L-lysyl-D-alanyl-D-alanine + di-trans,poly-cis-Undecaprenyl phosphate <=> UMP + Undecaprenyl-diphospho-N-acetylmuramoyl-L-alanyl-D-glutamyl-meso-2,6-diaminopimeloyl-D-alanyl-D-alanine (R05630, EC 2.7.8.13). Catalysed by phospho-N-acetylmuramoyl-pentapeptide-transferase: mraY (K1Y77_10050).
  Undecaprenyl-diphospho-N-acetylmuramoyl-L-alanyl-D-glutamyl-meso-2,6-diaminopimeloyl-D-alanyl-D-alanine <=> Undecaprenyl-diphospho-N-acetylmuramoyl-(N-acetylglucosamine)-L-alanyl-D-glutamyl-meso-2,6-diaminopimeloyl-D-alanyl-D-alanine. Undecaprenyl-diphospho-N-acetylmuramoyl-L-alanyl-D-glutamyl-meso-2,6-diaminopimeloyl-D-alanyl-D-alanine + UDP-N-acetyl-alpha-D-glucosamine <=> Undecaprenyl-diphospho-N-acetylmuramoyl-(N-acetylglucosamine)-L-alanyl-D-glutamyl-meso-2,6-diaminopimeloyl-D-alanyl-D-alanine + UDP (R05032, EC 2.4.1.227). Catalysed by UDP-N-acetylglucosamine--N-acetylmuramyl-(pentapeptide) pyrophosphoryl-undecaprenol N-acetylglucosamine transferase: murG (K1Y77_10035).
  UDP-glucose <=> D-Glucose 1-phosphate. UDP-glucose + H2O <=> UMP + D-Glucose 1-phosphate (R00287, EC 3.6.1.9). Catalysed by nucleoside triphosphate diphosphatase: mazG.
  Sucrose <=> D-Glucose + D-Fructose. Sucrose + H2O <=> D-Fructose + D-Glucose (R00801, EC 3.2.1.20). Catalysed by alpha-glucosidase: K1Y77_06510, K1Y77_06540.
  2,5-Dioxopentanoate <=> 2-Oxoglutarate. 2,5-Dioxopentanoate + NAD+ + H2O <=> 2-Oxoglutarate + NADH + H+ (R11768, EC 1.2.1.-). Catalysed by alpha-ketoglutaric semialdehyde dehydrogenase: K1Y77_04020.
  O-Succinyl-L-homoserine <=> L-Homocysteine. O-Succinyl-L-homoserine + Hydrogen sulfide <=> L-Homocysteine + Succinate (R01288, EC 2.5.1.-). Catalysed by O-succinylhomoserine sulfhydrylase: K1Y77_07265.
  Toluate <=> cis-1,2-Dihydroxy-4-methylcyclohexa-3,5-diene-1-carboxylate. Toluate + Oxygen + NADPH + H+ <=> cis-1,2-Dihydroxy-4-methylcyclohexa-3,5-diene-1-carboxylate + NADP+ (R05291, EC 1.14.12.-). Catalysed by benzoate/toluate 1,2-dioxygenase subunit alpha: K1Y77_14490; benzoate/toluate 1,2-dioxygenase subunit beta: benB; benzoate/toluate 1,2-dioxygenase reductase component: K1Y77_14480.
  cis-1,2-Dihydroxy-4-methylcyclohexa-3,5-diene-1-carboxylate <=> 4-Methylcatechol. cis-1,2-Dihydroxy-4-methylcyclohexa-3,5-diene-1-carboxylate + NADP+ <=> 4-Methylcatechol + CO2 + NADPH + H+ (R05293, EC 1.3.1.67). Catalysed by dihydroxycyclohexadiene carboxylate dehydrogenase: K1Y77_14475.
  (Indol-3-yl)acetamide <=> Indole-3-acetate. (Indol-3-yl)acetamide + H2O <=> Indole-3-acetate + Ammonia (R03096, EC 3.5.1.4). Catalysed by amidase: K1Y77_10690.
  Phenylacetyl-CoA <=> Phenylacetic acid. Phenylacetyl-CoA + H2O <=> Phenylacetic acid + CoA (R09840, EC 3.1.2.-). Catalysed by acyl-CoA thioesterase: paaI (K1Y77_14850).
  3-Oxoadipate <=> 2-Maleylacetate. 3-Oxoadipate + NAD+ <=> 2-Maleylacetate + NADH + H+ (R02988, EC 1.3.1.32). Catalysed by maleylacetate reductase: K1Y77_14605.
  3-Oxoadipate <=> 2-Maleylacetate. 3-Oxoadipate + NADP+ <=> 2-Maleylacetate + NADPH + H+ (R02989, EC 1.3.1.32). Catalysed by maleylacetate reductase: K1Y77_14605.
  3-Hydroxyanthranilate <=> Cinnavalininate. 2 3-Hydroxyanthranilate + 4 Oxygen <=> Cinnavalininate + 2 Superoxide + 2 Hydrogen peroxide + 2 H+ (R02670, EC 1.11.1.21, 1.11.1.6). Catalysed by catalase: K1Y77_04750; catalase-peroxidase: katG.
  Nicotinate D-ribonucleotide <=> Deamino-NAD+. Deamino-NAD+ + H2O <=> AMP + Nicotinate D-ribonucleotide (R03004, EC 3.6.1.22, 3.6.1.9). Catalysed by NAD+ diphosphatase: nudC (K1Y77_07980); nucleoside triphosphate diphosphatase: mazG.
  Nicotinate D-ribonucleotide <=> Nicotinate D-ribonucleoside. Nicotinate D-ribonucleotide + H2O <=> Nicotinate D-ribonucleoside + Orthophosphate (R03346, EC 3.1.3.5). Catalysed by 5'/3'-nucleotidase: surE.
  Nicotinate D-ribonucleoside <=> Nicotinate. Nicotinate D-ribonucleoside + Orthophosphate <=> Nicotinate + alpha-D-Ribose 1-phosphate + H+ (R02295, EC 2.4.2.1). Catalysed by purine-nucleoside phosphorylase: deoD.
  NAD+ <=> NADP+. ATP + NAD+ <=> ADP + NADP+ (R00104, EC 2.7.1.23). Catalysed by NAD+ kinase: K1Y77_06325.
  NAD+ <=> NADP+. NADPH + NAD+ <=> NADP+ + NADH (R00112, EC 1.6.1.1). Catalysed by NAD(P) transhydrogenase: sthA (K1Y77_07125).
  NAD+ <=> Nicotinamide. NAD+ + Histone N6-acetyl-L-lysine + H2O <=> Nicotinamide + Histone-L-lysine + O-Acetyl-ADP-ribose + H+ (R10633, EC 2.3.1.286). Catalysed by NAD-dependent protein deacetylase/lipoamidase: K1Y77_03015.
  NAD+ <=> Nicotinamide. NAD+ + Protein N6-acetyl-L-lysine + H2O <=> Nicotinamide + Protein lysine + O-Acetyl-ADP-ribose + H+ (R10634, EC 2.3.1.286). Catalysed by NAD-dependent protein deacetylase/lipoamidase: K1Y77_03015.
  NAD+ <=> NADP+. NADPH + NAD+ + H+ <=> NADP+ + NADH + H+ (R13176, EC 7.1.1.1). Catalysed by proton-translocating NAD(P)+ transhydrogenase subunit alpha: K1Y77_14345; proton-translocating NAD(P)+ transhydrogenase subunit beta: K1Y77_14340.
  dGDP <=> dGTP. dGTP + Pyruvate <=> dGDP + Phosphoenolpyruvate (R01858, EC 2.7.1.40). Catalysed by pyruvate kinase: pyk.
  dGDP <=> dGMP. ATP + dGMP <=> ADP + dGDP (R02090, EC 2.7.4.8). Catalysed by guanylate kinase: gmk.
  dCDP <=> dCMP. ATP + dCMP <=> ADP + dCDP (R01665, EC 2.7.4.25). Catalysed by CMP/dCMP kinase: cmk.
  Links Enzyme N6-(lipoyl)lysine + 4-Methyl-2-oxopentanoate and [Dihydrolipoyllysine-residue (2-methylpropanoyl)transferase] S-(3-methylbutanoyl)dihydrolipoyllysine. 4-Methyl-2-oxopentanoate + Enzyme N6-(lipoyl)lysine <=> [Dihydrolipoyllysine-residue (2-methylpropanoyl)transferase] S-(3-methylbutanoyl)dihydrolipoyllysine + CO2 (R01702, EC 1.2.4.4). Catalysed by 2-oxoisovalerate dehydrogenase E1 component subunit alpha: K1Y77_07870; 2-oxoisovalerate dehydrogenase E1 component subunit beta: K1Y77_07875.
  2-(alpha-D-Mannosyl)-3-phosphoglycerate <=> 2-O-(alpha-D-Mannosyl)-D-glycerate. 2-(alpha-D-Mannosyl)-3-phosphoglycerate + H2O <=> 2-O-(alpha-D-Mannosyl)-D-glycerate + Orthophosphate (R05790, EC 3.1.3.70). Catalysed by mannosyl-3-phosphoglycerate phosphatase: K1Y77_11560.
  L-Alanine <=> Pyruvate. L-Alanine + NAD+ + H2O <=> Pyruvate + Ammonia + NADH + H+ (R00396, EC 1.4.1.1). Catalysed by alanine dehydrogenase: ald (K1Y77_14035).
  L-Alanine <=> D-Alanine (R00401, EC 5.1.1.1). Catalysed by alanine racemase: alr (K1Y77_12955).
  (1R,6S)-1,6-Dihydroxycyclohexa-2,4-diene-1-carboxylate <=> Benzoate. Benzoate + NADPH + H+ + Oxygen <=> (1R,6S)-1,6-Dihydroxycyclohexa-2,4-diene-1-carboxylate + NADP+ (R05622, EC 1.14.12.10). Catalysed by benzoate/toluate 1,2-dioxygenase subunit alpha: K1Y77_14490; benzoate/toluate 1,2-dioxygenase subunit beta: benB; benzoate/toluate 1,2-dioxygenase reductase component: K1Y77_14480.
  Formate <=> CO2. Formate + NAD+ <=> H+ + CO2 + NADH (R00519, EC 1.17.1.9). Catalysed by formate dehydrogenase major subunit: fdhF (K1Y77_05685), K1Y77_15915; formate dehydrogenase iron-sulfur subunit: fdh3B (K1Y77_15910); formate dehydrogenase subunit gamma: K1Y77_15905.
  4-Guanidinobutanamide <=> 4-Guanidinobutanoate. 4-Guanidinobutanamide + H2O <=> 4-Guanidinobutanoate + Ammonia (R03180, EC 3.5.1.4). Catalysed by amidase: K1Y77_10690.
  4-Guanidinobutanoate <=> 4-Aminobutanoate. 4-Guanidinobutanoate + H2O <=> 4-Aminobutanoate + Urea (R01990, EC 3.5.3.7). Catalysed by guanidinobutyrase: speB (K1Y77_15745).
  L-Arginine <=> D-Arginine (R00567, EC 5.1.1.10). Catalysed by amino-acid racemase: K1Y77_04600; amino-acid racemase: alr.
  4-Guanidinobutanal <=> 4-Guanidinobutanoate. 4-Guanidinobutanal + NAD+ + H2O <=> 4-Guanidinobutanoate + NADH + H+ (R03177, EC 1.2.1.54). Catalysed by 4-guanidinobutyraldehyde dehydrogenase / NAD-dependent aldehyde dehydrogenase: K1Y77_14075.
  Indole <=> L-Tryptophan. L-Serine + Indole <=> L-Tryptophan + H2O (R00674, EC 4.2.1.20). Catalysed by tryptophan synthase alpha chain: trpA; tryptophan synthase beta chain: trpB.
  Pyridoxal phosphate <=> Pyridoxamine phosphate. Pyridoxamine phosphate + H2O + Oxygen <=> Pyridoxal phosphate + Ammonia + Hydrogen peroxide (R00277, EC 1.4.3.5). Catalysed by pyridoxamine 5'-phosphate oxidase: pdxH.
  D-Glucono-1,5-lactone <=> D-Glucose. D-Glucose + Ubiquinone <=> D-Glucono-1,5-lactone + Ubiquinol (R06620, EC 1.1.5.2). Catalysed by quinoprotein glucose dehydrogenase: K1Y77_03925.
  D-Gluconic acid <=> 6-Phospho-D-gluconate. ATP + D-Gluconic acid <=> ADP + 6-Phospho-D-gluconate (R01737, EC 2.7.1.12). Catalysed by gluconokinase: K1Y77_04630.
  Thiamine <=> 5-(2-Hydroxyethyl)-4-methylthiazole + 4-Amino-5-hydroxymethyl-2-methylpyrimidine. Thiamine + H2O <=> 4-Amino-5-hydroxymethyl-2-methylpyrimidine + 5-(2-Hydroxyethyl)-4-methylthiazole + H+ (R02133, EC 3.5.99.2). Catalysed by thiaminase (transcriptional activator TenA): tenA (K1Y77_04400).
  4-Amino-5-aminomethyl-2-methylpyrimidine <=> 4-Amino-5-hydroxymethyl-2-methylpyrimidine. 4-Amino-5-aminomethyl-2-methylpyrimidine + H2O <=> 4-Amino-5-hydroxymethyl-2-methylpyrimidine + Ammonia (R09993, EC 3.5.99.2). Catalysed by thiaminase (transcriptional activator TenA): tenA.
  Thymine <=> Thymidine. Thymidine + Orthophosphate <=> Thymine + 2-Deoxy-D-ribose 1-phosphate (R01570, EC 2.4.2.4). Catalysed by thymidine phosphorylase: deoA (K1Y77_04310).
  dTTP <=> dTMP. dTTP + H2O <=> dTMP + Diphosphate (R11323, EC 3.6.1.9, 3.6.1.-). Catalysed by nucleoside triphosphate diphosphatase: mazG; nucleoside triphosphate pyrophosphatase: K1Y77_10285.
  dTMP <=> Thymine. dTMP + H2O <=> Thymine + 2-Deoxy-D-ribose 1-phosphate (R12956, EC 3.2.2.10). Catalysed by pyrimidine/purine-5'-nucleotide nucleosidase: ppnN.
  Thymidine <=> dTMP. dTMP + H2O <=> Thymidine + Orthophosphate (R01569, EC 3.1.3.5). Catalysed by 5'/3'-nucleotidase: surE.
  7,8-Diaminononanoate <=> 8-Amino-7-(carboxyamino)nonanoate. 7,8-Diaminononanoate + CO2 <=> 8-Amino-7-(carboxyamino)nonanoate (R12933, EC 6.3.3.3). Catalysed by dethiobiotin synthetase: bioD.
  3-Hydroxypimeloyl-CoA <=> 3-Oxopimeloyl-CoA. 3-Hydroxypimeloyl-CoA + NAD+ <=> 3-Oxopimeloyl-CoA + NADH + H+ (R05305, EC 1.1.1.35). Catalysed by 3-hydroxyacyl-CoA dehydrogenase / enoyl-CoA hydratase / 3-hydroxybutyryl-CoA epimerase / enoyl-CoA isomerase: fadB.
  3-Oxopimeloyl-CoA <=> Glutaryl-CoA. 3-Oxopimeloyl-CoA + CoA <=> Glutaryl-CoA + Acetyl-CoA (R05586, EC 2.3.1.16). Catalysed by acetyl-CoA acyltransferase: K1Y77_01300, fadA.
  Biotin <=> Biotinyl-5'-AMP. ATP + Biotin <=> Diphosphate + Biotinyl-5'-AMP (R01074, EC 6.3.4.15). Catalysed by BirA family transcriptional regulator, biotin operon repressor / biotin---[acetyl-CoA-carboxylase] ligase: K1Y77_00815.
  Biotinyl-5'-AMP <=> Holo-[carboxylase]. Biotinyl-5'-AMP + Apo-[carboxylase] <=> AMP + Holo-[carboxylase] (R05145, EC 6.3.4.15). Catalysed by BirA family transcriptional regulator, biotin operon repressor / biotin---[acetyl-CoA-carboxylase] ligase: K1Y77_00815.
  (S)-Allantoin <=> (R)(-)-Allantoin (R03925, EC 5.1.99.3). Catalysed by allantoin racemase: K1Y77_13380, K1Y77_14785.
  (S)-Ureidoglycine <=> (S)-Ureidoglycolate. (S)-Ureidoglycine + H2O <=> (S)-Ureidoglycolate + Ammonia (R05554, EC 3.5.3.26). Catalysed by (S)-ureidoglycine aminohydrolase: K1Y77_13370.
  (S)-Ureidoglycolate <=> Urea. (S)-Ureidoglycolate <=> Glyoxylate + Urea (R00776, EC 4.3.2.3). Catalysed by ureidoglycolate lyase: K1Y77_13365.
  Urea <=> Urea-1-carboxylate. ATP + Urea + HCO3- <=> ADP + Orthophosphate + Urea-1-carboxylate (R00774, EC 6.3.4.6). Catalysed by urea/guanidine carboxylase: uca (K1Y77_10500).
  Urea-1-carboxylate <=> CO2. Urea-1-carboxylate + H2O <=> 2 CO2 + 2 Ammonia (R00005, EC 3.5.1.54). Catalysed by allophanate hydrolase: atzF (K1Y77_10515).
  Urea <=> HCO3-. Urea + 2 H2O <=> HCO3- + 2 Ammonia (R13420, EC 3.5.1.5). Catalysed by urease subunit alpha: ureC (K1Y77_15175); urease subunit beta: K1Y77_15180; urease subunit gamma: K1Y77_15185.
  HCO3- <=> CO2. HCO3- + H+ <=> CO2 + H2O (R10092, EC 4.2.1.1). Catalysed by carbonic anhydrase: can (K1Y77_08470).
  Maltose <=> D-Glucose. Maltose + H2O <=> 2 D-Glucose (R00028, EC 3.2.1.20). Catalysed by alpha-glucosidase: K1Y77_06510, K1Y77_06540.
  4a-Hydroxytetrahydrobiopterin <=> Dihydrobiopterin. 4a-Hydroxytetrahydrobiopterin <=> Dihydrobiopterin + H2O (R04734, EC 4.2.1.96). Catalysed by 4a-hydroxytetrahydrobiopterin dehydratase: K1Y77_07295.
  Tetrahydrobiopterin <=> 7,8-Dihydrobiopterin. Tetrahydrobiopterin + NADP+ <=> 7,8-Dihydrobiopterin + NADPH + H+ (R11765, EC 1.5.1.3). Catalysed by dihydrofolate reductase: K1Y77_11330.
  O-Acetyl-L-serine <=> S-Sulfo-L-cysteine. O-Acetyl-L-serine + Thiosulfate <=> S-Sulfo-L-cysteine + Acetate (R03132, EC 2.5.1.144). Catalysed by S-sulfo-L-cysteine synthase (O-acetyl-L-serine-dependent): cysM (K1Y77_09660).
  Ectoine <=> 5-Hydroxyectoine. Ectoine + 2-Oxoglutarate + Oxygen <=> 5-Hydroxyectoine + Succinate + CO2 (R08050, EC 1.14.11.55). Catalysed by ectoine hydroxylase: thpD (K1Y77_02550).
  Reduced FMN <=> Dimethylbenzimidazole. Reduced FMN + Oxygen <=> Dimethylbenzimidazole + D-Erythrose 4-phosphate + H2O (R09083, EC 1.13.11.79). Catalysed by 5,6-dimethylbenzimidazole synthase: bluB (K1Y77_12355).
  Reduced FMN <=> Prenylated FMNH2. Dimethylallyl phosphate + Reduced FMN <=> Prenylated FMNH2 + Orthophosphate (R11225, EC 2.5.1.129). Catalysed by flavin prenyltransferase: K1Y77_06955.
  S-(Hydroxymethyl)glutathione <=> S-Formylglutathione. S-(Hydroxymethyl)glutathione + NAD+ <=> S-Formylglutathione + NADH + H+ (R06983, EC 1.1.1.284). Catalysed by S-(hydroxymethyl)glutathione dehydrogenase / alcohol dehydrogenase: K1Y77_12830.
  S-Formylglutathione <=> Formate. S-Formylglutathione + H2O <=> Formate + Glutathione (R00527, EC 3.1.2.12). Catalysed by S-formylglutathione hydrolase: fghA (K1Y77_12825).
  Molybdoenzyme molybdenum cofactor <=> Guanylyl molybdenum cofactor. Molybdoenzyme molybdenum cofactor + GTP <=> Guanylyl molybdenum cofactor + Diphosphate (R11581, EC 2.7.7.77). Catalysed by molybdenum cofactor guanylyltransferase: mobA (K1Y77_15950).
  5-Oxoproline <=> L-Glutamate. ATP + 5-Oxoproline + 2 H2O <=> ADP + Orthophosphate + L-Glutamate (R00251, EC 3.5.2.9). Catalysed by 5-oxoprolinase (ATP-hydrolysing) subunit A: K1Y77_14290; 5-oxoprolinase (ATP-hydrolysing) subunit C: K1Y77_14300.
  Propanoate <=> Propanoyl-CoA. ATP + Propanoate + CoA <=> AMP + Diphosphate + Propanoyl-CoA (R00925, EC 6.2.1.1, 6.2.1.17). Catalysed by acetyl-CoA synthetase: K1Y77_06050, acs; propionyl-CoA synthetase: K1Y77_08000.
  Propanoate <=> Propanoyl phosphate. ATP + Propanoate <=> ADP + Propanoyl phosphate (R01353, EC 2.7.2.1). Catalysed by acetate kinase: K1Y77_04345, K1Y77_09220.
  D-Tagatose 6-phosphate <=> D-Tagatose 1,6-bisphosphate. D-Tagatose 6-phosphate + ATP <=> D-Tagatose 1,6-bisphosphate + ADP (R03236, EC 2.7.1.11). Catalysed by ATP-dependent phosphofructokinase / diphosphate-dependent phosphofructokinase: K1Y77_09100.
  myo-Inositol 4-phosphate <=> myo-Inositol. myo-Inositol 4-phosphate + H2O <=> myo-Inositol + Orthophosphate (R01186, EC 3.1.3.25). Catalysed by myo-inositol-1(or 4)-monophosphatase: K1Y77_03210, K1Y77_08895.
  N-Carbamoylputrescine <=> Putrescine. N-Carbamoylputrescine + H2O <=> Putrescine + CO2 + Ammonia (R01152, EC 3.5.1.53). Catalysed by N-carbamoylputrescine amidase: K1Y77_09980.
  4-Aminobutyraldehyde <=> 4-Aminobutanoate. 4-Aminobutyraldehyde + NAD+ + H2O <=> 4-Aminobutanoate + NADH + H+ (R02549, EC 1.2.1.-). Catalysed by 4-guanidinobutyraldehyde dehydrogenase / NAD-dependent aldehyde dehydrogenase: K1Y77_14075.
  Putrescine <=> N-Acetylputrescine. Acetyl-CoA + Putrescine <=> CoA + N-Acetylputrescine (R01154, EC 2.3.1.57). Catalysed by diamine N-acetyltransferase: speG (K1Y77_04000).
  Putrescine <=> 4-Aminobutyraldehyde. Putrescine + Pyruvate <=> 4-Aminobutyraldehyde + L-Alanine (R08714, EC 2.6.1.113). Catalysed by putrescine---pyruvate transaminase: K1Y77_14080.
  3,4-Dihydroxymandelaldehyde <=> 3,4-Dihydroxyphenylethyleneglycol. 3,4-Dihydroxyphenylethyleneglycol + NAD+ <=> 3,4-Dihydroxymandelaldehyde + NADH + H+ (R04880, EC 1.1.1.1). Catalysed by S-(hydroxymethyl)glutathione dehydrogenase / alcohol dehydrogenase: K1Y77_12830; alcohol dehydrogenase, propanol-preferring: adhP.
  Creatinine <=> Creatine. Creatinine + H2O <=> Creatine (R01884, EC 3.5.2.10). Catalysed by creatinine amidohydrolase: K1Y77_04475.
  L-Glutamate 5-semialdehyde <=> L-Glutamate. L-Glutamate 5-semialdehyde + NAD+ + H2O <=> L-Glutamate + NADH + H+ (R00245, EC 1.2.1.88). Catalysed by RHH-type transcriptional regulator, proline utilization regulon repressor / proline dehydrogenase / delta 1-pyrroline-5-carboxylate dehydrogenase: putA.
  3'-Phosphoadenylyl sulfate <=> Adenylyl sulfate. 3'-Phosphoadenylyl sulfate + H2O <=> Adenylyl sulfate + Orthophosphate (R00508, EC 3.1.3.7). Catalysed by 3'(2'), 5'-bisphosphate nucleotidase: cysQ (K1Y77_11065).
  sn-Glycerol 3-phosphate <=> Glycerone phosphate. sn-Glycerol 3-phosphate + NAD+ <=> Glycerone phosphate + NADH + H+ (R00842, EC 1.1.1.94). Catalysed by glycerol-3-phosphate dehydrogenase (NAD(P)+): K1Y77_10325.
  sn-Glycerol 3-phosphate <=> Glycerone phosphate. sn-Glycerol 3-phosphate + NADP+ <=> Glycerone phosphate + NADPH + H+ (R00844, EC 1.1.1.94). Catalysed by glycerol-3-phosphate dehydrogenase (NAD(P)+): K1Y77_10325.
  sn-Glycerol 3-phosphate <=> Glycerol. ATP + Glycerol <=> ADP + sn-Glycerol 3-phosphate (R00847, EC 2.7.1.30). Catalysed by glycerol kinase: glpK (K1Y77_09360).
  sn-Glycerol 3-phosphate <=> Glycerone phosphate. sn-Glycerol 3-phosphate + FAD <=> Glycerone phosphate + FADH2 (R00848, EC 1.1.5.3). Catalysed by glycerol-3-phosphate dehydrogenase: K1Y77_09355.
